GCA_003697165.2 (dienerlab/2026_strain_course): ATP biosynthesis
Organism: an organism or community that the file does not name
3 reactions and 7 genes.

1. ATP phosphohydrolase (protein-secreting) (rxn00062_c0), EC 7.6.2.2
   H2O + ATP → Phosphate + H+ + ADP  (cytosol)
   Genes: CP033092_2_4557 or CP033092_2_2396 or CP033092_2_2463 or CP033092_2_271 or CP033092_2_2757 or CP033092_2_3007 or CP033092_2_4246

2. F(1)-ATPase (rxn08173_c0), EC 7.1.2.2
   Phosphate [cytosol] + ADP [cytosol] + 4 H+ [extracellular space] → H2O [cytosol] + 3 H+ [cytosol] + ATP [cytosol]
   Genes: CP033092_2_4557

3. ATP synthase (three protons for one ATP) (rxn13766_c0), EC 7.1.2.2
   H2O [cytosol] + 2 H+ [cytosol] + ATP [cytosol] → Phosphate [cytosol] + ADP [cytosol] + 3 H+ [extracellular space]
   Genes: CP033092_2_4557